# Biosynthesis of secondary metabolites - Staphylococcus aureus subsp. aureus MSSA476 (MSSA) (part 1 of 2)
KEGG pathway sas01110
Organism: Staphylococcus aureus subsp. aureus MSSA476 (MSSA) (Prokaryotes > Bacteria > Bacilli > Staphylococcus)
Projected from a reference pathway through KEGG orthologs, so not all of it need apply to this organism.
Class: Pathway map

[Riboflavin biosynthesis, plants and bacteria, GTP => riboflavin/FMN/FAD (module M00125, complete in this genome)]
1. GTP <=> 2,5-Diamino-6-(5-phospho-D-ribosylamino)pyrimidin-4(3H)-one. GTP + 4 H2O <=> Formate + 2,5-Diamino-6-(5-phospho-D-ribosylamino)pyrimidin-4(3H)-one + 2 Orthophosphate (R00425, EC 3.5.4.25). Catalysed by 3,4-dihydroxy 2-butanone 4-phosphate synthase / GTP cyclohydrolase II: SAS1692.
2. 2,5-Diamino-6-(5-phospho-D-ribosylamino)pyrimidin-4(3H)-one <=> 5-Amino-6-(5'-phosphoribosylamino)uracil. 2,5-Diamino-6-(5-phospho-D-ribosylamino)pyrimidin-4(3H)-one + H2O <=> 5-Amino-6-(5'-phosphoribosylamino)uracil + Ammonia (R03459, EC 3.5.4.26). Catalysed by diaminohydroxyphosphoribosylaminopyrimidine deaminase / 5-amino-6-(5-phosphoribosylamino)uracil reductase: SAS1694.
3. 5-Amino-6-(5'-phosphoribosylamino)uracil <=> 5-Amino-6-(5'-phospho-D-ribitylamino)uracil. 5-Amino-6-(5'-phospho-D-ribitylamino)uracil + NADP+ <=> 5-Amino-6-(5'-phosphoribosylamino)uracil + NADPH + H+ (R03458, EC 1.1.1.193). Catalysed by diaminohydroxyphosphoribosylaminopyrimidine deaminase / 5-amino-6-(5-phosphoribosylamino)uracil reductase: SAS1694.
4. 5-Amino-6-(5'-phospho-D-ribitylamino)uracil <=> 5-Amino-6-(1-D-ribitylamino)uracil. 5-Amino-6-(5'-phospho-D-ribitylamino)uracil + H2O <=> 5-Amino-6-(1-D-ribitylamino)uracil + Orthophosphate (R07280, EC 3.1.3.104). Catalysed by 5-amino-6-(5-phospho-D-ribitylamino)uracil phosphatase: SAS0841.
5. New starting compound: D-Ribulose 5-phosphate <=> L-3,4-Dihydroxybutan-2-one 4-phosphate. D-Ribulose 5-phosphate <=> L-3,4-Dihydroxybutan-2-one 4-phosphate + Formate (R07281, EC 4.1.99.12). Catalysed by 3,4-dihydroxy 2-butanone 4-phosphate synthase / GTP cyclohydrolase II: SAS1692.
6. 5-Amino-6-(1-D-ribitylamino)uracil + L-3,4-Dihydroxybutan-2-one 4-phosphate <=> 6,7-Dimethyl-8-(D-ribityl)lumazine. 5-Amino-6-(1-D-ribitylamino)uracil + L-3,4-Dihydroxybutan-2-one 4-phosphate <=> 6,7-Dimethyl-8-(D-ribityl)lumazine + 2 H2O + Orthophosphate (R04457, EC 2.5.1.78). Catalysed by 6,7-dimethyl-8-ribityllumazine synthase: SAS1691.
7. 6,7-Dimethyl-8-(D-ribityl)lumazine <=> Riboflavin. 2 6,7-Dimethyl-8-(D-ribityl)lumazine <=> Riboflavin + 5-Amino-6-(1-D-ribitylamino)uracil (R00066, EC 2.5.1.9). Catalysed by riboflavin synthase: SAS1693.
8. Riboflavin <=> FMN. ATP + Riboflavin <=> ADP + FMN (R00549, EC 2.7.1.26). Catalysed by riboflavin kinase / FMN adenylyltransferase: SAS1206.
9. FMN <=> FAD. ATP + FMN <=> Diphosphate + FAD (R00161, EC 2.7.7.2). Catalysed by riboflavin kinase / FMN adenylyltransferase: SAS1206.

[Menaquinone biosynthesis, chorismate (+ polyprenyl-PP) => menaquinol (module M00116, complete in this genome)]
1. Chorismate <=> Isochorismate (R01717, EC 5.4.4.2). Catalysed by menaquinone-specific isochorismate synthase: SAS0978.
2. Isochorismate <=> 2-Succinyl-5-enolpyruvyl-6-hydroxy-3-cyclohexene-1-carboxylate. Isochorismate + 2-Oxoglutarate <=> 2-Succinyl-5-enolpyruvyl-6-hydroxy-3-cyclohexene-1-carboxylate + CO2 (R08165, EC 2.2.1.9). Catalysed by 2-succinyl-5-enolpyruvyl-6-hydroxy-3-cyclohexene-1-carboxylate synthase: SAS0979.
3. 2-Succinyl-5-enolpyruvyl-6-hydroxy-3-cyclohexene-1-carboxylate <=> (1R,6R)-6-Hydroxy-2-succinylcyclohexa-2,4-diene-1-carboxylate. 2-Succinyl-5-enolpyruvyl-6-hydroxy-3-cyclohexene-1-carboxylate <=> (1R,6R)-6-Hydroxy-2-succinylcyclohexa-2,4-diene-1-carboxylate + Pyruvate (R08166, EC 4.2.99.20). Catalysed by 2-succinyl-6-hydroxy-2,4-cyclohexadiene-1-carboxylate synthase: SAS0980.
4. (1R,6R)-6-Hydroxy-2-succinylcyclohexa-2,4-diene-1-carboxylate <=> 2-Succinylbenzoate. 2-Succinylbenzoate + H2O <=> (1R,6R)-6-Hydroxy-2-succinylcyclohexa-2,4-diene-1-carboxylate (R04031, EC 4.2.1.113). Catalysed by o-succinylbenzoate synthase: SAS1716.
5. 2-Succinylbenzoate <=> 2-Succinylbenzoyl-CoA. ATP + 2-Succinylbenzoate + CoA <=> AMP + Diphosphate + 2-Succinylbenzoyl-CoA (R04030, EC 6.2.1.26). Catalysed by o-succinylbenzoate---CoA ligase: SAS1717.
6. 2-Succinylbenzoyl-CoA <=> 1,4-Dihydroxy-2-naphthoyl-CoA. 2-Succinylbenzoyl-CoA <=> 1,4-Dihydroxy-2-naphthoyl-CoA + H2O (R07263, EC 4.1.3.36). Catalysed by naphthoate synthase: SAS0981.
7. 1,4-Dihydroxy-2-naphthoyl-CoA <=> 1,4-Dihydroxy-2-naphthoate. 1,4-Dihydroxy-2-naphthoyl-CoA + H2O <=> 1,4-Dihydroxy-2-naphthoate + CoA (R07262, EC 3.1.2.28). Catalysed by 1,4-dihydroxy-2-naphthoyl-CoA hydrolase: SAS0814.
8. 1,4-Dihydroxy-2-naphthoate + all-trans-Polyprenyl diphosphate <=> Demethylmenaquinol. all-trans-Polyprenyl diphosphate + 1,4-Dihydroxy-2-naphthoate <=> Demethylmenaquinol + Diphosphate + CO2 (R10757, EC 2.5.1.74). Catalysed by 1,4-dihydroxy-2-naphthoate polyprenyltransferase: SAS0977.
9. Demethylmenaquinol <=> Menaquinol. Demethylmenaquinol + S-Adenosyl-L-methionine <=> Menaquinol + S-Adenosyl-L-homocysteine (R09736, EC 2.1.1.163). Catalysed by demethylmenaquinone methyltransferase / 2-methoxy-6-polyprenyl-1,4-benzoquinol methylase: SAS1412.

[Shikimate pathway, phosphoenolpyruvate + erythrose-4P => chorismate (module M00022, complete in this genome)]
1. Phosphoenolpyruvate + D-Erythrose 4-phosphate <=> 2-Dehydro-3-deoxy-D-arabino-heptonate 7-phosphate. Phosphoenolpyruvate + D-Erythrose 4-phosphate + H2O <=> 2-Dehydro-3-deoxy-D-arabino-heptonate 7-phosphate + Orthophosphate (R01826, EC 2.5.1.54). Catalysed by 3-deoxy-7-phosphoheptulonate synthase / chorismate mutase: SAS1663.
2. 2-Dehydro-3-deoxy-D-arabino-heptonate 7-phosphate <=> 3-Dehydroquinate. 2-Dehydro-3-deoxy-D-arabino-heptonate 7-phosphate <=> 3-Dehydroquinate + Orthophosphate (R03083, EC 4.2.3.4). Catalysed by 3-dehydroquinate synthase: SAS1408.
3. 3-Dehydroquinate <=> 3-Dehydroshikimate. 3-Dehydroquinate <=> 3-Dehydroshikimate + H2O (R03084, EC 4.2.1.10). Catalysed by 3-dehydroquinate dehydratase I: SAS0769.
4. 3-Dehydroshikimate <=> Shikimate. Shikimate + NADP+ <=> 3-Dehydroshikimate + NADPH + H+ (R02413, EC 1.1.1.25). Catalysed by shikimate dehydrogenase: SAS1533.
5. Shikimate <=> Shikimate 3-phosphate. ATP + Shikimate <=> ADP + Shikimate 3-phosphate (R02412, EC 2.7.1.71). Catalysed by shikimate kinase: SAS1476.
6. Shikimate 3-phosphate <=> 5-O-(1-Carboxyvinyl)-3-phosphoshikimate. Phosphoenolpyruvate + Shikimate 3-phosphate <=> Orthophosphate + 5-O-(1-Carboxyvinyl)-3-phosphoshikimate (R03460, EC 2.5.1.19). Catalysed by 3-phosphoshikimate 1-carboxyvinyltransferase: SAS1407.
7. 5-O-(1-Carboxyvinyl)-3-phosphoshikimate <=> Chorismate. 5-O-(1-Carboxyvinyl)-3-phosphoshikimate <=> Chorismate + Orthophosphate (R01714, EC 4.2.3.5). Catalysed by chorismate synthase: SAS1409.

[Staphyloferrin B biosynthesis, L-serine => staphyloferrin B (module M00875, complete in this genome)]
1. L-Serine <=> O-Phospho-L-serine. ATP + L-Serine <=> ADP + O-Phospho-L-serine (R12344, EC 2.7.1.225). Catalysed by L-serine kinase (ATP) / ParB family transcriptional regulator, heme-responsive regulator: SAS0098.
2. O-Phospho-L-serine <=> N-[(2S)-2-Amino-2-carboxyethyl]-L-glutamate. O-Phospho-L-serine + L-Glutamate <=> N-[(2S)-2-Amino-2-carboxyethyl]-L-glutamate + Orthophosphate (R11705, EC 2.5.1.140). Catalysed by N-(2-amino-2-carboxyethyl)-L-glutamate synthase: SAS0090.
3. N-[(2S)-2-Amino-2-carboxyethyl]-L-glutamate <=> L-2,3-Diaminopropanoate. N-[(2S)-2-Amino-2-carboxyethyl]-L-glutamate + NAD+ + H2O <=> 2-Oxoglutarate + L-2,3-Diaminopropanoate + NADH + H+ (R11655, EC 1.5.1.51). Catalysed by N-[(2S)-2-amino-2-carboxyethyl]-L-glutamate dehydrogenase: SAS0091.
4. L-2,3-Diaminopropanoate + Citrate <=> 2-[(L-Alanin-3-ylcarbamoyl)methyl]-2-hydroxybutanedioate. ATP + L-2,3-Diaminopropanoate + Citrate <=> AMP + Diphosphate + 2-[(L-Alanin-3-ylcarbamoyl)methyl]-2-hydroxybutanedioate (R12308, EC 6.3.2.54). Catalysed by L-2,3-diaminopropanoate---citrate ligase: SAS0094.
5. 2-[(L-Alanin-3-ylcarbamoyl)methyl]-2-hydroxybutanedioate <=> 2-[(2-Aminoethylcarbamoyl)methyl]-2-hydroxybutanedioate. 2-[(L-Alanin-3-ylcarbamoyl)methyl]-2-hydroxybutanedioate <=> 2-[(2-Aminoethylcarbamoyl)methyl]-2-hydroxybutanedioate + CO2 (R12309, EC 4.1.1.117). Catalysed by 2-[(L-alanin-3-ylcarbamoyl)methyl]-2-hydroxybutanedioate decarboxylase: SAS0097.
6. 2-[(2-Aminoethylcarbamoyl)methyl]-2-hydroxybutanedioate <=> 2-[(L-Alanin-3-ylcarbamoyl)methyl]-3-(2-aminoethylcarbamoyl)-2-hydroxypropanoate. ATP + 2-[(2-Aminoethylcarbamoyl)methyl]-2-hydroxybutanedioate + L-2,3-Diaminopropanoate <=> AMP + Diphosphate + 2-[(L-Alanin-3-ylcarbamoyl)methyl]-3-(2-aminoethylcarbamoyl)-2-hydroxypropanoate (R12311, EC 6.3.2.55). Catalysed by 2-[(L-alanin-3-ylcarbamoyl)methyl]-3-(2-aminoethylcarbamoyl)-2-hydroxypropanoate/diaminobutyryl-citryl-ethanolamine synthase: SAS0095.
7. 2-[(L-Alanin-3-ylcarbamoyl)methyl]-3-(2-aminoethylcarbamoyl)-2-hydroxypropanoate <=> Staphyloferrin B. ATP + 2-[(L-Alanin-3-ylcarbamoyl)methyl]-3-(2-aminoethylcarbamoyl)-2-hydroxypropanoate + 2-Oxoglutarate <=> AMP + Diphosphate + Staphyloferrin B (R12312, EC 6.3.2.56). Catalysed by staphyloferrin B/achromobactin synthase: SAS0092.

[Tryptophan biosynthesis, chorismate => tryptophan (module M00023, complete in this genome)]
1. Chorismate <=> Anthranilate. Chorismate + Ammonia <=> Anthranilate + Pyruvate + H2O (R00985, EC 4.1.3.27). Catalysed by anthranilate synthase component I: SAS1307; anthranilate synthase component II: SAS1308. Alternatively: Chorismate + L-Glutamine <=> Anthranilate + Pyruvate + L-Glutamate (R00986, EC 4.1.3.27). Catalysed by anthranilate synthase component I: SAS1307; anthranilate synthase component II: SAS1308.
2. Anthranilate <=> N-(5-Phospho-D-ribosyl)anthranilate. N-(5-Phospho-D-ribosyl)anthranilate + Diphosphate <=> Anthranilate + 5-Phospho-alpha-D-ribose 1-diphosphate (R01073, EC 2.4.2.18). Catalysed by anthranilate phosphoribosyltransferase: SAS1309.
3. N-(5-Phospho-D-ribosyl)anthranilate <=> 1-(2-Carboxyphenylamino)-1-deoxy-D-ribulose 5-phosphate (R03509, EC 5.3.1.24). Catalysed by phosphoribosylanthranilate isomerase: SAS1311.
4. 1-(2-Carboxyphenylamino)-1-deoxy-D-ribulose 5-phosphate <=> Indoleglycerol phosphate. 1-(2-Carboxyphenylamino)-1-deoxy-D-ribulose 5-phosphate <=> Indoleglycerol phosphate + CO2 + H2O (R03508, EC 4.1.1.48). Catalysed by indole-3-glycerol phosphate synthase: SAS1310.
5. Indoleglycerol phosphate <=> L-Tryptophan. L-Serine + Indoleglycerol phosphate <=> L-Tryptophan + D-Glyceraldehyde 3-phosphate + H2O (R02722, EC 4.2.1.20). Catalysed by tryptophan synthase alpha chain: SAS1313; tryptophan synthase beta chain: SAS1312.

[Threonine biosynthesis, aspartate => homoserine => threonine (module M00018, complete in this genome)]
1. L-Aspartate <=> 4-Phospho-L-aspartate. ATP + L-Aspartate <=> ADP + 4-Phospho-L-aspartate (R00480, EC 2.7.2.4). Catalysed by aspartate kinase: SAS1267, SAS1334.
2. 4-Phospho-L-aspartate <=> L-Aspartate 4-semialdehyde. L-Aspartate 4-semialdehyde + Orthophosphate + NADP+ <=> 4-Phospho-L-aspartate + NADPH + H+ (R02291, EC 1.2.1.11). Catalysed by aspartate-semialdehyde dehydrogenase: SAS1335.
3. L-Aspartate 4-semialdehyde <=> L-Homoserine. L-Homoserine + NAD+ <=> L-Aspartate 4-semialdehyde + NADH + H+ (R01773, EC 1.1.1.3). Catalysed by homoserine dehydrogenase: SAS1268. Alternatively: L-Homoserine + NADP+ <=> L-Aspartate 4-semialdehyde + NADPH + H+ (R01775, EC 1.1.1.3). Catalysed by homoserine dehydrogenase: SAS1268.
4. L-Homoserine <=> O-Phospho-L-homoserine. ATP + L-Homoserine <=> ADP + O-Phospho-L-homoserine (R01771, EC 2.7.1.39). Catalysed by homoserine kinase: SAS1270.
5. O-Phospho-L-homoserine <=> L-Threonine. O-Phospho-L-homoserine + H2O <=> L-Threonine + Orthophosphate (R01466, EC 4.2.3.1). Catalysed by threonine synthase: SAS1269.

[Pantothenate biosynthesis, valine/L-aspartate => pantothenate (module M00119, complete in this genome)]
1. L-Valine <=> 3-Methyl-2-oxobutanoic acid. L-Valine + 2-Oxoglutarate <=> 3-Methyl-2-oxobutanoic acid + L-Glutamate (R01214, EC 2.6.1.42). Catalysed by branched-chain amino acid aminotransferase: SAS0512.
2. 3-Methyl-2-oxobutanoic acid <=> 2-Dehydropantoate. 5,10-Methylenetetrahydrofolate + 3-Methyl-2-oxobutanoic acid + H2O <=> Tetrahydrofolate + 2-Dehydropantoate (R01226, EC 2.1.2.11). Catalysed by 3-methyl-2-oxobutanoate hydroxymethyltransferase: SAS2484.
3. 2-Dehydropantoate <=> (R)-Pantoate. (R)-Pantoate + NADP+ <=> 2-Dehydropantoate + NADPH + H+ (R02472, EC 1.1.1.169). Catalysed by 2-dehydropantoate 2-reductase: SAS2335, SAS2485.
4. New starting compound: L-Aspartate <=> beta-Alanine. L-Aspartate <=> beta-Alanine + CO2 (R00489, EC 4.1.1.11). Catalysed by aspartate 1-decarboxylase: SAS2482.
5. (R)-Pantoate + beta-Alanine <=> Pantothenate. ATP + (R)-Pantoate + beta-Alanine <=> AMP + Diphosphate + Pantothenate (R02473, EC 6.3.2.1). Catalysed by pantoate--beta-alanine ligase: SAS2483.

[Staphyloxanthin biosynthesis, bacteria, farnesyl-PP => staphyloxanthin (module M01038, complete in this genome)]
1. trans,trans-Farnesyl diphosphate <=> Presqualene diphosphate. 2 trans,trans-Farnesyl diphosphate <=> Diphosphate + Presqualene diphosphate (R00702, EC 2.5.1.96). Catalysed by 4,4'-diapophytoene synthase: SAS2448.
2. Presqualene diphosphate <=> 4,4'-Diapophytoene. Presqualene diphosphate <=> 4,4'-Diapophytoene + Diphosphate (R09793, EC 2.5.1.96). Catalysed by 4,4'-diapophytoene synthase: SAS2448.
3. 4,4'-Diapophytoene <=> 4,4'-Diaponeurosporene. 4,4'-Diapophytoene + 3 FAD <=> 4,4'-Diaponeurosporene + 3 FADH2 (R07653, EC 1.3.8.2). Catalysed by 4,4'-diapophytoene desaturase: SAS2447.
4. 4,4'-Diaponeurosporene => 4,4'-Diaponeurosporen-4-al. 4,4'-Diaponeurosporene + 2 Reduced acceptor + 2 Oxygen <=> 4,4'-Diaponeurosporen-4-al + 2 Acceptor + 3 H2O (R09727, EC 1.14.99.44). Catalysed by diapolycopene oxygenase: SAS2450.
5. 4,4'-Diaponeurosporen-4-al => 4,4'-Diaponeurosporenic acid. 4,4'-Diaponeurosporen-4-al + Reduced acceptor + Oxygen <=> 4,4'-Diaponeurosporenic acid + Acceptor + H2O (R09728, EC 1.2.99.-). Catalysed by 4,4'-diapolycopenoate synthase / 4,4'-diaponeurosporenal dehydrogenase: SAS1844; diapolycopene oxygenase: SAS2450.
6. 4,4'-Diaponeurosporenic acid <=> Glucosyl-4,4'-diaponeurosporenoate (R07655, EC 2.4.1.-). Catalysed by 4,4'-diaponeurosporenoate glycosyltransferase: SAS2449.
7. Glucosyl-4,4'-diaponeurosporenoate <=> Staphyloxanthin (R07656, EC 2.3.1.-). Catalysed by glycosyl-4,4'-diaponeurosporenoate acyltransferase: SAS2451.

[Leucine biosynthesis, 2-oxoisovalerate => 2-oxoisocaproate (module M00432, complete in this genome)]
1. 3-Methyl-2-oxobutanoic acid + Acetyl-CoA <=> alpha-Isopropylmalate. alpha-Isopropylmalate + CoA <=> Acetyl-CoA + 3-Methyl-2-oxobutanoic acid + H2O (R01213, EC 2.3.3.13). Catalysed by 2-isopropylmalate synthase: SAS0847, SAS1962.
2. alpha-Isopropylmalate <=> (2R,3S)-3-Isopropylmalate. alpha-Isopropylmalate <=> 2-Isopropylmaleate + H2O (R03968, EC 4.2.1.33). Catalysed by 3-isopropylmalate/(R)-2-methylmalate dehydratase large subunit: SAS1964; 3-isopropylmalate/(R)-2-methylmalate dehydratase small subunit: SAS1965. Then: (2R,3S)-3-Isopropylmalate <=> 2-Isopropylmaleate + H2O (R04001, EC 4.2.1.33). Catalysed by 3-isopropylmalate/(R)-2-methylmalate dehydratase large subunit: SAS1964; 3-isopropylmalate/(R)-2-methylmalate dehydratase small subunit: SAS1965.
3. (2R,3S)-3-Isopropylmalate => 4-Methyl-2-oxopentanoate. (2R,3S)-3-Isopropylmalate + NAD+ <=> (2S)-2-Isopropyl-3-oxosuccinate + NADH + H+ (R04426, EC 1.1.1.85). Catalysed by 3-isopropylmalate dehydrogenase: SAS1963. Then: 4-Methyl-2-oxopentanoate + CO2 <=> (2S)-2-Isopropyl-3-oxosuccinate (R01652). Non-enzymatic.

[C10-C20 isoprenoid biosynthesis, bacteria (module M00364, complete in this genome)]
1. Dimethylallyl diphosphate + Isopentenyl diphosphate <=> Geranyl diphosphate. Dimethylallyl diphosphate + Isopentenyl diphosphate <=> Diphosphate + Geranyl diphosphate (R01658, EC 2.5.1.1). Catalysed by geranylgeranyl diphosphate synthase, type II: SAS1460.
2. Geranyl diphosphate + Isopentenyl diphosphate <=> trans,trans-Farnesyl diphosphate. Geranyl diphosphate + Isopentenyl diphosphate <=> Diphosphate + trans,trans-Farnesyl diphosphate (R02003, EC 2.5.1.10). Catalysed by geranylgeranyl diphosphate synthase, type II: SAS1460.
3. trans,trans-Farnesyl diphosphate + Isopentenyl diphosphate <=> Geranylgeranyl diphosphate. trans,trans-Farnesyl diphosphate + Isopentenyl diphosphate <=> Diphosphate + Geranylgeranyl diphosphate (R02061, EC 2.5.1.29). Catalysed by geranylgeranyl diphosphate synthase, type II: SAS1460.

[Staphyloferrin A biosynthesis, L-ornithine => staphyloferrin A (module M00876, complete in this genome)]
1. L-Ornithine <=> D-Ornithine (R00672, EC 5.1.1.12). Catalysed by ornithine racemase: SAS2079.
2. D-Ornithine + Citrate <=> N5-Citryl-D-ornithine. D-Ornithine + Citrate + ATP <=> N5-Citryl-D-ornithine + AMP + Diphosphate (R12353, EC 6.3.2.58). Catalysed by D-ornithine---citrate ligase: SAS2082.
3. N5-Citryl-D-ornithine + Citrate <=> Staphyloferrin A. N5-Citryl-D-ornithine + Citrate + ATP <=> Staphyloferrin A + AMP + Diphosphate (R12354, EC 6.3.2.57). Catalysed by staphyloferrin A synthase: SAS2080.

[Cysteine biosynthesis, serine => cysteine (module M00021, complete in this genome)]
1. L-Serine <=> O-Acetyl-L-serine. L-Serine + Acetyl-CoA <=> O-Acetyl-L-serine + CoA (R00586, EC 2.3.1.30). Catalysed by serine O-acetyltransferase: SAS0486.
2. O-Acetyl-L-serine + Hydrogen sulfide <=> L-Cysteine. O-Acetyl-L-serine + Hydrogen sulfide <=> L-Cysteine + Acetate (R00897, EC 2.5.1.47). Catalysed by cysteine synthase: SAS0470.

[Valine/isoleucine biosynthesis, pyruvate => valine / 2-oxobutanoate => isoleucine (module M00019, partly present)]
1. Pyruvate <=> (S)-2-Acetolactate. (S)-2-Acetolactate + CO2 <=> 2 Pyruvate (R00226, EC 2.2.1.6). Catalysed by acetolactate synthase I/II/III large subunit: SAS1959, SAS2106.
2. (S)-2-Acetolactate <=> 3-Hydroxy-3-methyl-2-oxobutanoic acid (R05071, EC 1.1.1.86). Catalysed by ketol-acid reductoisomerase: SAS1961.
3. 3-Hydroxy-3-methyl-2-oxobutanoic acid <=> (R)-2,3-Dihydroxy-3-methylbutanoate. (R)-2,3-Dihydroxy-3-methylbutanoate + NADP+ <=> 3-Hydroxy-3-methyl-2-oxobutanoic acid + NADPH + H+ (R04440, EC 1.1.1.86). Catalysed by ketol-acid reductoisomerase: SAS1961.
Alternative to steps 2-3: (S)-2-Acetolactate => (R)-2,3-Dihydroxy-3-methylbutanoate. (R)-2,3-Dihydroxy-3-methylbutanoate + NADP+ <=> (S)-2-Acetolactate + NADPH + H+ (R04439, EC 1.1.1.86). Catalysed by ketol-acid reductoisomerase: SAS1961.
4. (R)-2,3-Dihydroxy-3-methylbutanoate <=> 3-Methyl-2-oxobutanoic acid. (R)-2,3-Dihydroxy-3-methylbutanoate <=> 3-Methyl-2-oxobutanoic acid + H2O (R04441, EC 4.2.1.9). Catalysed by dihydroxy-acid dehydratase: SAS1958.
5. 3-Methyl-2-oxobutanoic acid <=> L-Valine. Reaction R01214 (SAS0512), as in step 1 of module M00119.
6. New starting compound: 2-Oxobutanoate <=> (S)-2-Aceto-2-hydroxybutanoate. Pyruvate + 2-Oxobutanoate <=> (S)-2-Aceto-2-hydroxybutanoate + CO2 (R08648, EC 2.2.1.6). Catalysed by acetolactate synthase I/II/III large subunit: SAS1959, SAS2106.
7. (S)-2-Aceto-2-hydroxybutanoate <=> (R)-3-Hydroxy-3-methyl-2-oxopentanoate (R05069, EC 1.1.1.86). Catalysed by ketol-acid reductoisomerase: SAS1961.
8. (R)-3-Hydroxy-3-methyl-2-oxopentanoate <=> (R)-2,3-Dihydroxy-3-methylpentanoate. (R)-2,3-Dihydroxy-3-methylpentanoate + NADP+ <=> (R)-3-Hydroxy-3-methyl-2-oxopentanoate + NADPH + H+ (R05068, EC 1.1.1.86). Catalysed by ketol-acid reductoisomerase: SAS1961.
9. (R)-2,3-Dihydroxy-3-methylpentanoate <=> (S)-3-Methyl-2-oxopentanoic acid. (R)-2,3-Dihydroxy-3-methylpentanoate <=> (S)-3-Methyl-2-oxopentanoic acid + H2O (R05070, EC 4.2.1.9). Catalysed by dihydroxy-acid dehydratase: SAS1958.
10. (S)-3-Methyl-2-oxopentanoic acid <=> L-Isoleucine. L-Isoleucine + 2-Oxoglutarate <=> (S)-3-Methyl-2-oxopentanoic acid + L-Glutamate (R02199, EC 2.6.1.42). Catalysed by branched-chain amino acid aminotransferase: SAS0512.

[Histidine biosynthesis, PRPP => histidine (module M00026, partly present)]
1. 5-Phospho-alpha-D-ribose 1-diphosphate <=> 1-(5-Phospho-D-ribosyl)-ATP. 1-(5-Phospho-D-ribosyl)-ATP + Diphosphate <=> ATP + 5-Phospho-alpha-D-ribose 1-diphosphate (R01071, EC 2.4.2.17). Catalysed by ATP phosphoribosyltransferase: SAS2564.
2. 1-(5-Phospho-D-ribosyl)-ATP <=> Phosphoribosyl-AMP. 1-(5-Phospho-D-ribosyl)-ATP + H2O <=> Phosphoribosyl-AMP + Diphosphate (R04035, EC 3.6.1.31). Catalysed by phosphoribosyl-AMP cyclohydrolase / phosphoribosyl-ATP pyrophosphohydrolase: SAS2557.
3. Phosphoribosyl-AMP <=> 5-(5-Phospho-D-ribosylaminoformimino)-1-(5-phosphoribosyl)-imidazole-4-carboxamide. Phosphoribosyl-AMP + H2O <=> 5-(5-Phospho-D-ribosylaminoformimino)-1-(5-phosphoribosyl)-imidazole-4-carboxamide (R04037, EC 3.5.4.19). Catalysed by phosphoribosyl-AMP cyclohydrolase / phosphoribosyl-ATP pyrophosphohydrolase: SAS2557.
4. 5-(5-Phospho-D-ribosylaminoformimino)-1-(5-phosphoribosyl)-imidazole-4-carboxamide <=> N-(5'-Phospho-D-1'-ribulosylformimino)-5-amino-1-(5''-phospho-D-ribosyl)-4-imidazolecarboxamide (R04640, EC 5.3.1.16). Catalysed by phosphoribosylformimino-5-aminoimidazole carboxamide ribotide isomerase: SAS2559.
5. N-(5'-Phospho-D-1'-ribulosylformimino)-5-amino-1-(5''-phospho-D-ribosyl)-4-imidazolecarboxamide <=> D-erythro-1-(Imidazol-4-yl)glycerol 3-phosphate. N-(5'-Phospho-D-1'-ribulosylformimino)-5-amino-1-(5''-phospho-D-ribosyl)-4-imidazolecarboxamide + L-Glutamine <=> D-erythro-1-(Imidazol-4-yl)glycerol 3-phosphate + 1-(5'-Phosphoribosyl)-5-amino-4-imidazolecarboxamide + L-Glutamate (R04558, EC 4.3.2.10). Catalysed by imidazole glycerol-phosphate synthase subunit HisF: SAS2558; imidazole glycerol-phosphate synthase subunit HisH: SAS2560.
6. D-erythro-1-(Imidazol-4-yl)glycerol 3-phosphate <=> 3-(Imidazol-4-yl)-2-oxopropyl phosphate. D-erythro-1-(Imidazol-4-yl)glycerol 3-phosphate <=> 3-(Imidazol-4-yl)-2-oxopropyl phosphate + H2O (R03457, EC 4.2.1.19). Catalysed by imidazoleglycerol-phosphate dehydratase: SAS2561.
7. 3-(Imidazol-4-yl)-2-oxopropyl phosphate <=> L-Histidinol phosphate. L-Histidinol phosphate + 2-Oxoglutarate <=> 3-(Imidazol-4-yl)-2-oxopropyl phosphate + L-Glutamate (R03243, EC 2.6.1.9). Catalysed by histidinol-phosphate aminotransferase: SAS0689, SAS2562.
8. L-Histidinol phosphate <=> L-Histidinol. Reaction R03013. No gene is listed for this step.
9. L-Histidinol <=> L-Histidinal. L-Histidinol + NAD+ <=> L-Histidinal + NADH + H+ (R03012, EC 1.1.1.23). Catalysed by histidinol dehydrogenase: SAS2563.
10. L-Histidinal <=> L-Histidine. L-Histidinal + H2O + NAD+ <=> L-Histidine + NADH + H+ (R01163, EC 1.1.1.23). Catalysed by histidinol dehydrogenase: SAS2563.

[Heme biosynthesis, plants and bacteria, glutamate => heme (module M00121, partly present)]
1. L-Glutamate <=> L-Glutamyl-tRNA(Glu). Reaction R05578. No gene is listed for this step.
2. L-Glutamyl-tRNA(Glu) <=> (S)-4-Amino-5-oxopentanoate. L-Glutamyl-tRNA(Glu) + NADPH + H+ <=> (S)-4-Amino-5-oxopentanoate + tRNA(Glu) + NADP+ (R04109, EC 1.2.1.70). Catalysed by glutamyl-tRNA reductase: SAS1601.
3. (S)-4-Amino-5-oxopentanoate <=> 5-Aminolevulinate. 5-Aminolevulinate <=> (S)-4-Amino-5-oxopentanoate (R02272, EC 5.4.3.8). Catalysed by glutamate-1-semialdehyde 2,1-aminomutase: SAS1596, SAS1786.
4. 5-Aminolevulinate <=> Porphobilinogen. 2 5-Aminolevulinate <=> Porphobilinogen + 2 H2O (R00036, EC 4.2.1.24). Catalysed by porphobilinogen synthase: SAS1597.
5. Porphobilinogen <=> Hydroxymethylbilane. 4 Porphobilinogen + H2O <=> Hydroxymethylbilane + 4 Ammonia (R00084, EC 2.5.1.61). Catalysed by hydroxymethylbilane synthase: SAS1599.
6. Hydroxymethylbilane <=> Uroporphyrinogen III. Hydroxymethylbilane <=> Uroporphyrinogen III + H2O (R03165, EC 4.2.1.75). Catalysed by uroporphyrinogen-III synthase: SAS1598.
7. Uroporphyrinogen III <=> Coproporphyrinogen III. Uroporphyrinogen III <=> Coproporphyrinogen III + 4 CO2 (R03197, EC 4.1.1.37). Catalysed by uroporphyrinogen decarboxylase: SAS1755.
8. Coproporphyrinogen III <=> Protoporphyrinogen IX. Reaction R03220 or R06895. No gene is listed for this step.
9. Protoporphyrinogen IX <=> Protoporphyrin. Protoporphyrinogen IX + 3 Oxygen <=> Protoporphyrin + 3 Hydrogen peroxide (R03222, EC 1.3.3.4). Catalysed by protoporphyrinogen/coproporphyrinogen III oxidase: SAS1753.
10. Protoporphyrin <=> Heme. Protoporphyrin + Fe2+ <=> Heme + 2 H+ (R00310, EC 4.98.1.1). Catalysed by protoporphyrin/coproporphyrin ferrochelatase: SAS1754.

[Siroheme biosynthesis, glutamyl-tRNA => siroheme (module M00846, partly present)]
1. L-Glutamyl-tRNA(Glu) <=> (S)-4-Amino-5-oxopentanoate. Reaction R04109 (SAS1601), as in step 2 of module M00121.
2. (S)-4-Amino-5-oxopentanoate <=> 5-Aminolevulinate. Reaction R02272 (SAS1596, SAS1786), as in step 3 of module M00121.
3. 5-Aminolevulinate <=> Porphobilinogen. Reaction R00036 (SAS1597), as in step 4 of module M00121.
4. Porphobilinogen <=> Hydroxymethylbilane. Reaction R00084 (SAS1599), as in step 5 of module M00121.
5. Hydroxymethylbilane <=> Uroporphyrinogen III. Reaction R03165 (SAS1598), as in step 6 of module M00121.
6. Uroporphyrinogen III <=> Precorrin 2. 2 S-Adenosyl-L-methionine + Uroporphyrinogen III <=> 2 S-Adenosyl-L-homocysteine + Precorrin 2 (R03194, EC 2.1.1.107). Catalysed by uroporphyrin-III C-methyltransferase: SAS2289.
7. Precorrin 2 <=> Sirohydrochlorin. Precorrin 2 + NAD+ <=> Sirohydrochlorin + NADH + H+ (R03947, EC 1.3.1.76). Catalysed by precorrin-2 dehydrogenase: SAS2505.
8. Sirohydrochlorin <=> Siroheme. Reaction R02864. No gene is listed for this step.

[Lysine biosynthesis, DAP aminotransferase pathway, aspartate => lysine (module M00527, partly present)]
1. L-Aspartate <=> 4-Phospho-L-aspartate. Reaction R00480 (SAS1267, SAS1334), as in step 1 of module M00018.
2. 4-Phospho-L-aspartate <=> L-Aspartate 4-semialdehyde. Reaction R02291 (SAS1335), as in step 2 of module M00018.
3. L-Aspartate 4-semialdehyde <=> (2S,4S)-4-Hydroxy-2,3,4,5-tetrahydrodipicolinate. L-Aspartate 4-semialdehyde + Pyruvate <=> (2S,4S)-4-Hydroxy-2,3,4,5-tetrahydrodipicolinate + H2O (R10147, EC 4.3.3.7). Catalysed by 4-hydroxy-tetrahydrodipicolinate synthase: SAS1336.
4. (2S,4S)-4-Hydroxy-2,3,4,5-tetrahydrodipicolinate <=> 2,3,4,5-Tetrahydrodipicolinate. 2,3,4,5-Tetrahydrodipicolinate + NAD+ + H2O <=> (2S,4S)-4-Hydroxy-2,3,4,5-tetrahydrodipicolinate + NADH + H+ (R04198, EC 1.17.1.8). Catalysed by 4-hydroxy-tetrahydrodipicolinate reductase: SAS1337. Alternatively: 2,3,4,5-Tetrahydrodipicolinate + NADP+ + H2O <=> (2S,4S)-4-Hydroxy-2,3,4,5-tetrahydrodipicolinate + NADPH + H+ (R04199, EC 1.17.1.8). Catalysed by 4-hydroxy-tetrahydrodipicolinate reductase: SAS1337.
5. 2,3,4,5-Tetrahydrodipicolinate <=> LL-2,6-Diaminoheptanedioate. Reaction R07613. No gene is listed for this step.
6. LL-2,6-Diaminoheptanedioate <=> meso-2,6-Diaminoheptanedioate. Reaction R02735. No gene is listed for this step.
7. meso-2,6-Diaminoheptanedioate <=> L-Lysine. meso-2,6-Diaminoheptanedioate <=> L-Lysine + CO2 (R00451, EC 4.1.1.20). Catalysed by diaminopimelate decarboxylase: SAS1341.

[C5 isoprenoid biosynthesis, mevalonate pathway (module M00095, partly present)]
1. Acetyl-CoA <=> Acetoacetyl-CoA. 2 Acetyl-CoA <=> CoA + Acetoacetyl-CoA (R00238, EC 2.3.1.16, 2.3.1.9). Catalysed by acetyl-CoA C-acetyltransferase: SAS0330, SAS0534; acetyl-CoA acyltransferase: SAS0207.
2. Acetoacetyl-CoA + Acetyl-CoA <=> (S)-3-Hydroxy-3-methylglutaryl-CoA. (S)-3-Hydroxy-3-methylglutaryl-CoA + CoA <=> Acetyl-CoA + H2O + Acetoacetyl-CoA (R01978, EC 2.3.3.10). Catalysed by hydroxymethylglutaryl-CoA synthase: SAS2432.
3. (S)-3-Hydroxy-3-methylglutaryl-CoA <=> (R)-Mevalonate. Reaction R02082. No gene is listed for this step.
4. (R)-Mevalonate <=> (R)-5-Phosphomevalonate. ATP + (R)-Mevalonate <=> ADP + (R)-5-Phosphomevalonate (R02245, EC 2.7.1.36). Catalysed by mevalonate kinase: SAS0549.
5. (R)-5-Phosphomevalonate <=> (R)-5-Diphosphomevalonate. ATP + (R)-5-Phosphomevalonate <=> ADP + (R)-5-Diphosphomevalonate (R03245, EC 2.7.4.2). Catalysed by phosphomevalonate kinase: SAS0551.
6. (R)-5-Diphosphomevalonate <=> Isopentenyl diphosphate. ATP + (R)-5-Diphosphomevalonate <=> ADP + Orthophosphate + Isopentenyl diphosphate + CO2 (R01121, EC 4.1.1.33). Catalysed by diphosphomevalonate decarboxylase: SAS0550.
7. Isopentenyl diphosphate <=> Dimethylallyl diphosphate (R01123, EC 5.3.3.2). Catalysed by isopentenyl-diphosphate Delta-isomerase: SAS2237.

[Ornithine-ammonia cycle (module M00978, partly present)]
1. Ammonia <=> L-Glutamine. ATP + L-Glutamate + Ammonia <=> ADP + Orthophosphate + L-Glutamine (R00253, EC 6.3.1.2). Catalysed by glutamine synthetase: SAS1242.
2. L-Glutamine <=> Carbamoyl phosphate. 2 ATP + L-Glutamine + HCO3- + H2O <=> 2 ADP + Orthophosphate + L-Glutamate + Carbamoyl phosphate (R00575, EC 6.3.5.5). Catalysed by carbamoyl-phosphate synthase large subunit: SAS1137; carbamoyl-phosphate synthase small subunit: SAS1136.
3. Carbamoyl phosphate <=> L-Citrulline. Carbamoyl phosphate + L-Ornithine <=> Orthophosphate + L-Citrulline (R01398, EC 2.1.3.3). Catalysed by ornithine carbamoyltransferase: SAS1102, SAS2520.
4. L-Citrulline <=> N-(L-Arginino)succinate. ATP + L-Citrulline + L-Aspartate <=> AMP + Diphosphate + N-(L-Arginino)succinate (R01954, EC 6.3.4.5). Catalysed by argininosuccinate synthase: SAS0831.
5. N-(L-Arginino)succinate <=> L-Arginine. N-(L-Arginino)succinate <=> Fumarate + L-Arginine (R01086, EC 4.3.2.1). Catalysed by argininosuccinate lyase: SAS0830.
6. L-Arginine <=> CO2 + Ammonia. Reaction R13308. No gene is listed for this step.

[Phenylalanine biosynthesis, chorismate => phenylpyruvate => phenylalanine (module M00024, partly present)]
1. Chorismate <=> Prephenate (R01715, EC 5.4.99.5). Catalysed by chorismate mutase: SAS1579; 3-deoxy-7-phosphoheptulonate synthase / chorismate mutase: SAS1663.
2. Prephenate <=> Phenylpyruvate. Prephenate <=> Phenylpyruvate + H2O + CO2 (R01373, EC 4.2.1.51). Catalysed by prephenate dehydratase: SAS1839.
3. Phenylpyruvate <=> L-Phenylalanine. L-Phenylalanine + 2-Oxoglutarate <=> Phenylpyruvate + L-Glutamate (R00694, EC 2.6.1.9). Catalysed by histidinol-phosphate aminotransferase: SAS0689, SAS2562.

[Further reactions]
3-Oxo-OPC8-CoA <=> OPC6-CoA. OPC6-CoA + Acetyl-CoA <=> CoA + 3-Oxo-OPC8-CoA (R07891, EC 2.3.1.16). Catalysed by acetyl-CoA acyltransferase: SAS0207.
3-Oxo-OPC6-CoA <=> OPC4-CoA. OPC4-CoA + Acetyl-CoA <=> CoA + 3-Oxo-OPC6-CoA (R07895, EC 2.3.1.16). Catalysed by acetyl-CoA acyltransferase: SAS0207.
3-Oxo-OPC4-CoA <=> (+)-7-Isojasmonic acid CoA. (+)-7-Isojasmonic acid CoA + Acetyl-CoA <=> CoA + 3-Oxo-OPC4-CoA (R07899, EC 2.3.1.16). Catalysed by acetyl-CoA acyltransferase: SAS0207.
(S)-3-Hydroxy-3-methylglutaryl-CoA <=> (R)-Mevalonate. (R)-Mevalonate + CoA + 2 NAD+ <=> (S)-3-Hydroxy-3-methylglutaryl-CoA + 2 NADH + 2 H+ (R02081, EC 1.1.1.88). Catalysed by hydroxymethylglutaryl-CoA reductase: SAS2431.
2-Phosphoglycolate <=> Glycolate. 2-Phosphoglycolate + H2O <=> Glycolate + Orthophosphate (R01334, EC 3.1.3.18). Catalysed by phosphoglycolate phosphatase: SAS0513, SAS0530.
Hydrogen peroxide <=> Oxygen. 2 Hydrogen peroxide <=> Oxygen + 2 H2O (R00009, EC 1.11.1.6). Catalysed by catalase: SAS1274.
Glycine <=> L-Serine. 5,10-Methylenetetrahydrofolate + Glycine + H2O <=> Tetrahydrofolate + L-Serine (R00945, EC 2.1.2.1). Catalysed by glycine hydroxymethyltransferase: SAS2016.
Hydroxypyruvate <=> D-Glycerate. D-Glycerate + NAD+ <=> Hydroxypyruvate + NADH + H+ (R01388, EC 1.1.1.26). Catalysed by glyoxylate reductase: SAS0800.
Glycine <=> Ammonia. Glycine + Tetrahydrofolate + NAD+ <=> 5,10-Methylenetetrahydrofolate + Ammonia + CO2 + NADH + H+ (R01221, EC 1.4.1.27). Catalysed by glycine cleavage system P protein (glycine dehydrogenase) subunit 1: SAS1474; glycine cleavage system P protein (glycine dehydrogenase) subunit 2: SAS1473; dihydrolipoyl dehydrogenase: SAS1031, SAS1457; glycine cleavage system T protein (aminomethyltransferase): SAS1475; glycine cleavage system H protein: SAS0773.
2-Methoxy-6-all-trans-polyprenyl-1,4-benzoquinol <=> 5-Methoxy-2-methyl-3-(all-trans-polyprenyl)benzene-1,4-diol. S-Adenosyl-L-methionine + 2-Methoxy-6-all-trans-polyprenyl-1,4-benzoquinol <=> S-Adenosyl-L-homocysteine + 5-Methoxy-2-methyl-3-(all-trans-polyprenyl)benzene-1,4-diol (R09737, EC 2.1.1.201). Catalysed by demethylmenaquinone methyltransferase / 2-methoxy-6-polyprenyl-1,4-benzoquinol methylase: SAS1412.
D-Fructose 6-phosphate <=> D-Mannose 6-phosphate. D-Mannose 6-phosphate <=> D-Fructose 6-phosphate (R00772, EC 5.3.1.8). Catalysed by mannose-6-phosphate isomerase: SAS2046, SAS2528.
4-(Cytidine 5'-diphospho)-2-C-methyl-D-erythritol <=> 2-Phospho-4-(cytidine 5'-diphospho)-2-C-methyl-D-erythritol. 4-(Cytidine 5'-diphospho)-2-C-methyl-D-erythritol + ATP <=> 2-Phospho-4-(cytidine 5'-diphospho)-2-C-methyl-D-erythritol + ADP (R05634, EC 2.7.1.148). Catalysed by 4-diphosphocytidyl-2-C-methyl-D-erythritol kinase: SAS0452.
Anthraniloyl-CoA <=> 2-Methylquinolin-4-ol. Anthraniloyl-CoA + 2 Malonyl-CoA <=> 2-Methylquinolin-4-ol + 3 CO2 + 3 CoA (R12049, EC 2.3.1.-). Catalysed by acyl carrier protein: SAS1166.
Indoleglycerol phosphate <=> Indole. Indoleglycerol phosphate <=> Indole + D-Glyceraldehyde 3-phosphate (R02340, EC 4.2.1.20). Catalysed by tryptophan synthase alpha chain: SAS1313; tryptophan synthase beta chain: SAS1312.
L-Methionine <=> S-Adenosyl-L-methionine. Orthophosphate + Diphosphate + S-Adenosyl-L-methionine <=> ATP + L-Methionine + H2O (R00177, EC 2.5.1.6). Catalysed by S-adenosylmethionine synthetase: SAS1711.
Acetyl-CoA + Oxaloacetate <=> Citrate. Citrate + CoA <=> Acetyl-CoA + H2O + Oxaloacetate (R00351, EC 2.3.3.1, 2.3.3.5). Catalysed by citrate synthase: SAS1623.
Citrate <=> cis-Aconitate. Citrate <=> cis-Aconitate + H2O (R01325, EC 4.2.1.3). Catalysed by aconitate hydratase: SAS1289.
cis-Aconitate <=> Isocitrate. Isocitrate <=> cis-Aconitate + H2O (R01900, EC 4.2.1.3). Catalysed by aconitate hydratase: SAS1289.
Fe-coproporphyrin III <=> Heme. Fe-coproporphyrin III + 2 Hydrogen peroxide <=> Heme + 2 CO2 + 4 H2O (R11522, EC 1.3.98.5). Catalysed by hydrogen peroxide-dependent heme synthase: SAS0546.
L-Arogenate <=> L-Phenylalanine. L-Arogenate <=> L-Phenylalanine + H2O + CO2 (R00691, EC 4.2.1.51). Catalysed by prephenate dehydratase: SAS1839.
